One subsystem of filtered-Reactions.tbl (DriesClose/Validation-PaRMMoSaHN), a genome-scale metabolic model of an organism or community that the file does not name: 13 reactions and 3 genes.

reaction | equation | compartment | EC | gene rule | PMID
GTP 7,8-8,9-dihydrolase | H2O + GTP → 2 H+ + Formate + 7,8-Dihydroneopterin 3'-triphosphate | cytosol | 3.5.4.16 | MAHDIM_06575 | -
formamidopyrimidine nucleoside triphosphate amidohydrolase | H2O + Formamidopyrimidine nucleoside triphosphate ⇌ H+ + Formate + 2,5-Diaminopyrimidine nucleoside triphosphate | cytosol | 3.5.4.16 | MAHDIM_06575 | -
2,5-Diaminopyrimidine nucleoside triphosphate mutase | 2,5-Diaminopyrimidine nucleoside triphosphate ⇌ 2,5-Diamino-6-(5'-triphosphoryl-3',4'-trihydroxy-2'-oxopentyl)- amino-4-oxopyrimidine | cytosol | 3.5.4.16 | MAHDIM_06575 | -
2-Amino-4-hydroxy-6-(erythro-1,2,3-trihydroxypropyl) dihydropteridine triphosphate hydrolase | 2,5-Diamino-6-(5'-triphosphoryl-3',4'-trihydroxy-2'-oxopentyl)- amino-4-oxopyrimidine → H2O + 7,8-Dihydroneopterin 3'-triphosphate | cytosol | 3.5.4.16 | MAHDIM_06575 | -
GTP 8,9-hydrolase | H2O + GTP → H+ + Formamidopyrimidine nucleoside triphosphate | cytosol | 3.5.4.16 | MAHDIM_06575 | -
10-Formyltetrahydrofolate:L-glutamate ligase (ADP-forming) | ATP + L-Glutamate + 10-Formyltetrahydrofolate → Phosphate + H+ + ADP + 10-Formyl-THF-L-glutamate | cytosol | 6.3.2.12 | MAHDIM_06590 | -
7,8-dihydropteroate:L-glutamate ligase (ADP-forming) | ATP + L-Glutamate + Dihydropteroate → Phosphate + H+ + ADP + Dihydrofolate | cytosol | 6.3.2.12 | MAHDIM_06590 | -
5,6,7,8-Tetrahydrofolate:NAD+ oxidoreductase | NAD + Tetrahydrofolate ⇌ H+ + NADH + Dihydrofolate | cytosol | 1.5.1.3, 1.5.1.4 | MAHDIM_06550 | -
5,6,7,8-Tetrahydrofolate:NADP+ oxidoreductase | NADP + Tetrahydrofolate ⇌ H+ + NADPH + Dihydrofolate | cytosol | 1.5.1.3, 1.5.1.4 | MAHDIM_06550 | -
Dihydrofolate:NAD+ oxidoreductase | NAD + Dihydrofolate ⇌ H+ + NADH + Folate | cytosol | 1.5.1.3, 1.5.1.4 | MAHDIM_06550 | -
Dihydrofolate:NADP+ oxidoreductase | H+ + NADPH + Folate → NADP + Dihydrofolate | cytosol | 1.5.1.3, 1.5.1.4 | MAHDIM_06550 | -
5,6,7,8-tetrahydrofolate:NADP+ oxidoreductase | 2 H+ + 2 NADPH + Folate → 2 NADP + Tetrahydrofolate | cytosol | 1.5.1.3, 1.5.1.4 | MAHDIM_06550 | -
5,6,7,8-Tetrahydrofolate:NAD+ oxidoreductase | 2 H+ + 2 NADH + Folate → 2 NAD + Tetrahydrofolate | cytosol | 1.5.1.3, 1.5.1.4 | MAHDIM_06550 | -

Genes: MAHDIM_06575, MAHDIM_06550, MAHDIM_06590

Subsystem: FOLATE-SYN-GS1